Fructose and mannose metabolism in Arcobacter butzleri (strain RM4018)
Subsystem of Path2Models BMID000000140660, a genome-scale metabolic model of Arcobacter butzleri (strain RM4018). It holds 10 reactions and 9 genes.
The model assigns no subsystems; reactions are grouped by the KEGG pathway of their KEGG reaction, so a group may be only a fragment of its pathway. Arrows are two-way because the pipeline did not curate directions.

- D-fructofuranose 1,6-bisphosphate(4-) <-> D-glyceraldehyde 3-phosphate + glycerone phosphate in the intracellular. D-fructose-1,6-bisphosphate D-glyceraldehyde-3-phosphate-lyase (glycerone-phosphate-forming) (EC 4.1.2.13), encoded by fbaA [Abu_0377] or MetaCyc_GHWO_376_MONOMER.
- glycerone phosphate <-> D-glyceraldehyde 3-phosphate in the intracellular. D-glyceraldehyde-3-phosphate aldose-ketose-isomerase (EC 5.3.1.1), encoded by ABU_RS10640 [Abu_2134] or MetaCyc_GHWO_2132_MONOMER.
- D-glyceraldehyde + glycerone phosphate <-> D-fructofuranose 1-phosphate(2-) in the intracellular. D-Fructose 1-phosphate D-glyceraldehyde-3-phosphate-lyase (EC 4.1.2.13), encoded by fbaA [Abu_0377] or MetaCyc_GHWO_376_MONOMER.
- (S)-lactaldehyde + glycerone phosphate <-> L-fuculose 1-phosphate(2-) in the intracellular. L-Fuculose-1-phosphate lactaldehyde-lyase (EC 4.1.2.17), encoded by ABU_RS06590 [Abu_1321].
- H2O + D-fructofuranose 1,6-bisphosphate(4-) <-> beta-D-fructofuranose 6-phosphate(2-) + phosphate in the intracellular. D-Fructose-1,6-bisphosphate 1-phosphohydrolase (EC 3.1.3.11), encoded by ABU_RS06095 [Abu_1219] or MetaCyc_GHWO_1217_MONOMER.
- H(+) + D-fructofuranose 1,6-bisphosphate(4-) + ADP <-> ATP + beta-D-fructofuranose 6-phosphate(2-) in the intracellular. ATP:D-fructose-6-phosphate 1-phosphotransferase (EC 2.7.1.11), encoded by ABU_RS06095 [Abu_1219].
- H(+) + D-fructofuranose 1,6-bisphosphate(4-) + phosphate <-> diphosphate(3-) + beta-D-fructofuranose 6-phosphate(2-) in the intracellular. diphosphate:D-fructose-6-phosphate 1-phosphotransferase (EC 2.7.1.90), encoded by ABU_RS06095 [Abu_1219].
- alpha-D-mannose 1-phosphate(2-) <-> D-mannopyranose 6-phosphate(2-) in the intracellular. D-mannose 6-phosphate 1,6-phosphomutase (EC 5.4.2.8), encoded by ABU_RS04205 [Abu_0840].
- H(+) + NADPH + L-sorbose 1-phosphate <-> D-glucitol 6-phosphate + NADP(+) in the intracellular. R03234 (EC 1.1.1.-), encoded by ABU_RS03925 [Abu_0784].
- L-rhamnofuranose <-> L-rhamnopyranose in the intracellular. R02438, no gene assigned.

Genes: fbaA, MetaCyc_GHWO_376_MONOMER, ABU_RS10640, MetaCyc_GHWO_2132_MONOMER, ABU_RS06095, MetaCyc_GHWO_1217_MONOMER, ABU_RS04205, ABU_RS06590, ABU_RS03925